Reactions with no subsystem in [Clostridium] sp. CAG:433 (metagenomic species pangenome msp_0858) (part 1 of 2)
Subsystem of Gut microbiome atlas model msp_0858, a genome-scale metabolic model of [Clostridium] sp. CAG:433 (metagenomic species pangenome msp_0858). It holds 361 reactions.

1. Triphosphate phosphohydrolase, EC 3.6.1.25, 3.6.1.1
   Phosphate + PPi → H2O + Triphosphate  (cytosol)

2. adenylate kinase (Inorganic triphosphate), EC 2.7.4.3
   AMP + H+ + Triphosphate ⇌ ADP + PPi  (cytosol)

3. D-Glucose-6-phosphate ketol-isomerase, EC 5.3.1.9
   D-glucose-6-phosphate ⇌ D-fructose-6-phosphate  (cytosol)

4. CTP:D-fructose-6-phosphate 1-phosphotransferase, EC 2.7.1.11
   CTP + D-fructose-6-phosphate → CDP + D-fructose-1,6-bisphosphate  (cytosol)

5. CTP:pyruvate O2-phosphotransferase, EC 2.7.1.40
   Phosphoenolpyruvate + CDP → Pyruvate + CTP  (cytosol)

6. Cystathionine L-homocysteine-lyase (deaminating), EC 4.4.1.8
   H2O + Cystathionine ⇌ NH3 + Pyruvate + Homocysteine  (cytosol)

7. 2-Acetolactate pyruvate-lyase (carboxylating), EC 2.2.1.6
   TPP + ALCTT ⇌ Pyruvate + 2-Hydroxyethyl-ThPP  (cytosol)

8. rxn05938, EC 1.2.7.1
   CoA + Pyruvate + Oxidizedferredoxin → CO2 + Acetyl-CoA + H+ + Reducedferredoxin  (cytosol)

9. Acetyl-CoA:maltose O-acetyltransferase, EC 2.3.1.79
   Acetyl-CoA + Maltose → CoA + Acetyl-maltose  (cytosol)

10. Acetyl-CoA:chloramphenicol O3-acetyltransferase, EC 2.3.1.28
   Acetyl-CoA + Chloramphenicol → CoA + Chloramphenicol 3-acetate  (cytosol)

11. D-glucose O-acetyltransferase, EC 2.3.1.79
   Acetyl-CoA + D-Glucose → CoA + 6-Acetyl-D-glucose  (cytosol)

12. Spermidine acetyltransferase (N8), EC 2.3.1.57
   Acetyl-CoA + Spermidine → CoA + H+ + N8-Acetylspermidine  (cytosol)

13. Spermidine acetyltransferase (spermine), EC 2.3.1.57
   2 Acetyl-CoA + Spermine → 2 CoA + 2 H+ + N1,N12-Diacetylspermine  (cytosol)

14. Acetyl-CoA:histone acetyltransferase, EC 2.3.1.48
   Acetyl-CoA + Histone-L-lysine → CoA + Acetylhistone  (cytosol)

15. Biomass_Bacteria
   54.613 H2O + 59.98 ATP + 0.001787 NAD + 4.5e-05 NADH + 0.000335 NADPH + 0.000112 NADP + 0.000168 CoA + 0.01128 NH3 + 0.000223 FAD + 0.000223 Pyridoxal phosphate + 0.000223 S-Adenosyl-L-methionine + 0.000279 Acetyl-CoA + 0.2557 L-Glutamate + 0.000223 Heme + 0.003008 Mn2+ + 0.5953 Glycine + 0.003008 Zn2+ + 0.4991 L-Alanine + 0.2091 GTP + 0.3334 L-Lysine + 0.2342 L-Aspartate + 0.000223 GSH + 0.00376 Sulfate + 0.2874 L-Arginine + 0.1298 CTP + 0.2557 L-Glutamine + 0.2097 L-Serine + 0.000223 TPP + 0.003008 Cu2+ + 0.1493 L-Methionine + 0.1401 UTP + 0.004512 Ca2+ + 0.05523 L-Tryptophan + 0.18 L-Phenylalanine + 0.134 L-Tyrosine + 3.1e-05 Malonyl-CoA + 9.8e-05 Succinyl-CoA + 0.08899 L-Cysteine + 0.000223 Tetrahydrofolate + 0.004512 Cl- + 0.4378 L-Leucine + 0.02481 dATP + 0.03327 Putrescine + 0.0921 L-Histidine + 0.000223 5-10-Methylenetetrahydrofolate + 0.2148 L-Proline + 0.2342 L-Asparagine + 0.003008 Co2+ + 0.4119 L-Valine + 0.2465 L-Threonine + 0.000223 10-Formyltetrahydrofolate + 0.000223 Chorismate + 0.000223 Riboflavin + 0.02561 dGTP + 0.007519 Mg + 0.006744 Spermidine + 0.2823 L-Isoleucine + 0.000223 5-Methyltetrahydrofolate + 0.02561 dCTP + 0.02481 TTP + 0.000223 Siroheme + 5.5e-05 Bactoprenyl diphosphate + 0.006767 Fe2+ + 0.006767 fe3 + 0.001345 two linked disacharide tripeptide murein units (uncrosslinked, middle of chain) + 0.000605 two disacharide linked murein units, tripeptide crosslinked tetrapeptide (A2pm->D-ala) (middle of chain) + 0.005381 two linked disacharide tetrapeptide murein units (uncrosslinked, middle of chain) + 0.005448 two disacharide linked murein units, tetrapeptide corsslinked tetrapeptide (A2pm->D-ala) (middle of chain) + 0.000673 three disacharide linked murein units (tetrapeptide crosslinked tetrapeptide (A2pm->D-ala) & tetrapeptide corsslinked tetrapeptide (A2pm->D-ala)) (middle of chain) → 59.81 ADP + 58.8062 Phosphate + 0.7498 PPi + 59.81 H+ + Biomass  (cytosol)

16. 2-oxoglutarate synthase (rev), EC 1.2.7.3
   CO2 + H+ + Succinyl-CoA + Reducedferredoxin ⇌ CoA + 2-Oxoglutarate + Oxidizedferredoxin  (cytosol)

17. 4-Hydroxy-L-glutamate:2-oxoglutarate aminotransferase, EC 2.6.1.23, 2.6.1.1
   2-Oxoglutarate + 4-Hydroxy-L-glutamate ⇌ L-Glutamate + 4-Hydroxy-2-oxoglutarate  (cytosol)

18. rxn11732, EC 1.1.1.95
   NADH + 2-Oxoglutarate + H+ → NAD + 2-Hydroxyglutarate  (cytosol)

19. 2-oxobutanoate:ferredoxin 2-oxidoreductase (CoA-propionylating), EC 1.2.7.1, 1.2.7.2
   CoA + 2-Oxobutyrate + Oxidizedferredoxin ⇌ CO2 + H+ + Propionyl-CoA + Reducedferredoxin  (cytosol)

20. PDH2, EC 1.2.7.1
   CoA + Pyruvate + FMN + H+ → CO2 + Acetyl-CoA + FMNH2  (cytosol)

21. TMDSf, EC 2.1.1.45
   5-10-Methylenetetrahydrofolate + dUMP + FMNH2 ⇌ FMN + Tetrahydrofolate + dTMP  (cytosol)

22. 5,6,7,8-Tetrahydrofolate:NAD+ oxidoreductase, EC 1.5.1.3
   NAD + Tetrahydrofolate → NADH + 3 H+ + Folate  (cytosol)

23. 5,6,7,8-Tetrahydrofolate:NADP+ oxidoreductase, EC 1.5.1.3
   NADP + Tetrahydrofolate → NADPH + 3 H+ + Folate  (cytosol)

24. rxn90004, EC 2.7.1.40
   Pyruvate + dCTP ⇌ Phosphoenolpyruvate + dCDP  (cytosol)

25. UTP:pyruvate O2-phosphotransferase, EC 2.7.1.40
   UDP + Phosphoenolpyruvate → Pyruvate + UTP  (cytosol)

26. rxn90005, EC 2.7.1.40
   Pyruvate + TTP ⇌ Phosphoenolpyruvate + dTDP  (cytosol)

27. ITP:pyruvate O2-phosphotransferase, EC 2.7.1.40
   Phosphoenolpyruvate + IDP → Pyruvate + ITP  (cytosol)

28. ITP:D-fructose-6-phosphate 1-phosphotransferase, EC 2.7.1.11
   ITP + D-fructose-6-phosphate → IDP + D-fructose-1,6-bisphosphate  (cytosol)

29. adentylate kinase (ITP), EC 2.7.4.3
   AMP + ITP ⇌ ADP + IDP  (cytosol)

30. ITP:Sedoheptulose 7-phosphate 1-phosphotransferase, EC 2.7.1.11
   ITP + Sedoheptulose7-phosphate → IDP + Sedoheptulose 1,7-bisphosphate  (cytosol)

31. UTP:D-fructose-6-phosphate 1-phosphotransferase, EC 2.7.1.11
   UTP + D-fructose-6-phosphate → UDP + D-fructose-1,6-bisphosphate  (cytosol)

32. UTP:Sedoheptulose 7-phosphate 1-phosphotransferase, EC 2.7.1.11
   UTP + Sedoheptulose7-phosphate → UDP + Sedoheptulose 1,7-bisphosphate  (cytosol)

33. UDP-N-acetylglucosamine diphosphorylase, EC 2.7.7.23
   UTP + N-Acetyl-D-glucosamine1-phosphate ⇌ PPi + UDP-N-acetyl-D-galactosamine  (cytosol)

34. (S)-2-Aceto-2-hydroxybutanoate pyruvate-lyase (carboxylating), EC 2.2.1.6
   2-Oxobutyrate + 2-Hydroxyethyl-ThPP → TPP + 2-Aceto-2-hydroxybutanoate  (cytosol)

35. D-xylulose-5-phosphate:thiamin diphosphate, EC 2.2.1.1, 2.2.1.3
   TPP + D-Xylulose5-phosphate ⇌ Glyceraldehyde3-phosphate + 2-(1,2-Dihydroxyethyl)-TPP  (cytosol)

36. D-Sedoheptulose-7-phosphate:thiamin diphosphate, EC 2.2.1.1
   TPP + Sedoheptulose7-phosphate ⇌ ribose-5-phosphate + 2-(1,2-Dihydroxyethyl)-TPP  (cytosol)

37. L-Serine hydro-lyase (adding homocysteine), EC 4.2.1.22
   L-Serine + Homocysteine → H2O + Cystathionine  (cytosol)

38. CTP:Sedoheptulose 7-phosphate 1-phosphotransferase, EC 2.7.1.11
   CTP + Sedoheptulose7-phosphate → CDP + Sedoheptulose 1,7-bisphosphate  (cytosol)

39. CTP:N-acylneuraminate cytidylyltransferase, EC 2.7.7.43
   CTP + N-Acylneuraminate → PPi + CMP-N-acylneuraminate  (cytosol)

40. CDP-diacylglycerol synthetase (n-C12:0), EC 2.7.7.41
   CTP + 1,2-didodecanoyl-sn-glycerol 3-phosphate ⇌ PPi + CDP-1,2-didodecanoylglycerol  (cytosol)

41. Phosphatidylglycerol synthase (n-C12:0), EC 2.7.8.5
   Glycerol-3-phosphate + CDP-1,2-didodecanoylglycerol ⇌ CMP + Phosphatidylglycerophosphate didodecanoyl  (cytosol)

42. CDP-diacylglycerol synthetase (n-C14:0), EC 2.7.7.41
   CTP + 1,2-ditetradecanoyl-sn-glycerol 3-phosphate ⇌ PPi + CDP-1,2-ditetradecanoylglycerol  (cytosol)

43. Phosphatidylglycerol synthase (n-C14:0), EC 2.7.8.5
   Glycerol-3-phosphate + CDP-1,2-ditetradecanoylglycerol ⇌ CMP + Phosphatidylglycerophosphate ditetradecanoyl  (cytosol)

44. CDP-diacylglycerol synthetase (n-C14:1), EC 2.7.7.41
   CTP + 1,2-ditetradec-7-enoyl-sn-glycerol 3-phosphate ⇌ PPi + CDP-1,2-ditetradec-7-enoylglycerol  (cytosol)

45. Phosphatidylglycerol synthase (n-C14:1), EC 2.7.8.5
   Glycerol-3-phosphate + CDP-1,2-ditetradec-7-enoylglycerol ⇌ CMP + Phosphatidylglycerophosphate ditetradec-7-enoyl  (cytosol)

46. CDP-diacylglycerol synthetase (n-C16:0), EC 2.7.7.41
   CTP + 1,2-dihexadecanoyl-sn-glycerol 3-phosphate ⇌ PPi + CDP-1,2-dihexadecanoylglycerol  (cytosol)

47. Phosphatidylglycerol synthase (n-C16:0), EC 2.7.8.5
   Glycerol-3-phosphate + CDP-1,2-dihexadecanoylglycerol → CMP + Phosphatidylglycerophosphate dihexadecanoyl  (cytosol)

48. CDP-diacylglycerol synthetase (n-C16:1), EC 2.7.7.41
   CTP + 1,2-dihexadec-9-enoyl-sn-glycerol 3-phosphate ⇌ PPi + CDP-1,2-dihexadec-9-enoylglycerol  (cytosol)

49. Phosphatidylglycerol synthase (n-C16:1), EC 2.7.8.5
   Glycerol-3-phosphate + CDP-1,2-dihexadec-9-enoylglycerol ⇌ CMP + Phosphatidylglycerophosphate dihexadec-9-enoyl  (cytosol)

50. CDP-diacylglycerol synthetase (n-C18:0), EC 2.7.7.41
   CTP + 1,2-dioctadecanoyl-sn-glycerol 3-phosphate ⇌ PPi + CDP-1,2-dioctadecanoylglycerol  (cytosol)

51. Phosphatidylglycerol synthase (n-C18:0), EC 2.7.8.5
   Glycerol-3-phosphate + CDP-1,2-dioctadecanoylglycerol ⇌ CMP + Phosphatidylglycerophosphate dioctadecanoyl  (cytosol)

52. CDP-diacylglycerol synthetase (n-C18:1), EC 2.7.7.41
   CTP + 1,2-dioctadec-11-enoyl-sn-glycerol 3-phosphate ⇌ PPi + CDP-1,2-dioctadec-11-enoylglycerol  (cytosol)

53. Phosphatidylglycerol synthase (n-C18:1), EC 2.7.8.5
   Glycerol-3-phosphate + CDP-1,2-dioctadec-11-enoylglycerol ⇌ CMP + Phosphatidylglycerophosphate dioctadec-11-enoyl  (cytosol)

54. ribonucleoside-triphosphate reductase (CTP) (flavodoxin)
   CTP + flavodoxin (reduced) ⇌ H2O + dCTP + flavodoxin (oxidized)  (cytosol)

55. flavodoxin reductase (NADPH), EC 1.18.1.2
   NADPH + H+ + flavodoxin (oxidized) ⇌ NADP + flavodoxin (reduced)  (cytosol)

56. ribonucleoside-triphosphate reductase (ATP) (flavodoxin)
   ATP + flavodoxin (reduced) ⇌ H2O + dATP + flavodoxin (oxidized)  (cytosol)

57. rxn90003, EC 2.7.2.3
   H+ + dATP + 3-Phosphoglycerate ⇌ dADP + 1,3-Bisphospho-D-glycerate  (cytosol)

58. rxn90002, EC 2.7.2.3
   H+ + 3-Phosphoglycerate + dGTP ⇌ 1,3-Bisphospho-D-glycerate + dGDP  (cytosol)

59. mevalonate kinase (ctp), EC 2.7.1.36
   CTP + Mevalonic acid → CDP + 5-phosphomevalonate  (cytosol)

60. phosphopantothenate-cysteine ligase, EC 6.3.2.5
   CTP + L-Cysteine + 4-phosphopantothenate → Phosphate + H+ + CDP + (R)-4'-Phosphopantothenoyl-L-cysteine  (cytosol)

61. isoheptadecanoyl-phosphatidate cytidylyltransferase, EC 2.7.7.41
   CTP + 1,2-diisoheptadecanoyl-sn-glycerol 3-phosphate ⇌ PPi + CDP-1,2-diisoheptadecanoylglycerol  (cytosol)

62. isoheptadecanoyl-CDPdiacylglycerol:sn-glycerol-3-phosphate 3-phosphatidyltransferase, EC 2.7.8.5
   Glycerol-3-phosphate + CDP-1,2-diisoheptadecanoylglycerol → CMP + Diisoheptadecanoylphosphatidylglycerophosphate  (cytosol)

63. anteisoheptadecanoyl-phosphatidate cytidylyltransferase, EC 2.7.7.41
   CTP + 1,2-dianteisoheptadecanoyl-sn-glycerol 3-phosphate ⇌ PPi + CDP-1,2-dianteisoheptadecanoylglycerol  (cytosol)

64. anteisoheptadecanoyl-CDPdiacylglycerol:sn-glycerol-3-phosphate 3-phosphatidyltransferase, EC 2.7.8.5
   Glycerol-3-phosphate + CDP-1,2-dianteisoheptadecanoylglycerol → CMP + Dianteisoheptadecanoylphosphatidylglycerophosphate  (cytosol)

65. isotetradecanoyl-phosphatidate cytidylyltransferase, EC 2.7.7.41
   CTP + 1,2-diisotetradecanoyl-sn-glycerol 3-phosphate ⇌ PPi + CDP-1,2-diisotetradecanoylglycerol  (cytosol)

66. isotetradecanoyl-CDPdiacylglycerol:sn-glycerol-3-phosphate 3-phosphatidyltransferase, EC 2.7.8.5
   Glycerol-3-phosphate + CDP-1,2-diisotetradecanoylglycerol → CMP + Diisotetradecanoylphosphatidylglycerophosphate  (cytosol)

67. isopentadecanoyl-phosphatidate cytidylyltransferase, EC 2.7.7.41
   CTP + 1,2-diisopentadecanoyl-sn-glycerol 3-phosphate ⇌ PPi + CDP-1,2-diisopentadecanoylglycerol  (cytosol)

68. isopentadecanoyl-CDPdiacylglycerol:sn-glycerol-3-phosphate 3-phosphatidyltransferase, EC 2.7.8.5
   Glycerol-3-phosphate + CDP-1,2-diisopentadecanoylglycerol → CMP + Diisopentadecanoylphosphatidylglycerophosphate  (cytosol)

69. anteisopentadecanoyl-phosphatidate cytidylyltransferase, EC 2.7.7.41
   CTP + 1,2-dianteisopentadecanoyl-sn-glycerol 3-phosphate ⇌ PPi + CDP-1,2-dianteisopentadecanoylglycerol  (cytosol)

70. anteisopentadecanoyl-CDPdiacylglycerol:sn-glycerol-3-phosphate 3-phosphatidyltransferase, EC 2.7.8.5
   Glycerol-3-phosphate + CDP-1,2-dianteisopentadecanoylglycerol → CMP + Dianteisopentadecanoylphosphatidylglycerophosphate  (cytosol)

71. isohexadecanoyl-phosphatidate cytidylyltransferase, EC 2.7.7.41
   CTP + 1,2-diisohexadecanoyl-sn-glycerol 3-phosphate ⇌ PPi + CDP-1,2-diisohexadecanoylglycerol  (cytosol)

72. isohexadecanoyl-CDPdiacylglycerol:sn-glycerol-3-phosphate 3-phosphatidyltransferase, EC 2.7.8.5
   Glycerol-3-phosphate + CDP-1,2-diisohexadecanoylglycerol → CMP + Diisohexadecanoylphosphatidylglycerophosphate  (cytosol)

73. trans-1,2-dihydrobenzene-1,2-diol:NADP+ oxidoreductase, EC 1.3.1.20
   NADP + trans-1,2-Dihydrobenzene-1,2-diol → NADPH + H+ + Catechol  (cytosol)

74. Glycerophosphodiester glycerophosphohydrolase, EC 3.1.4.46
   H2O + Glycerophosphodiester → Alcohol + Glycerol-3-phosphate  (cytosol)

75. G3POA_BS, EC 2.3.1.15
   Glycerol-3-phosphate + 0.1 Palmitoyl-CoA + 0.03 strcoa + 0.03 Myristoyl-CoA + 0.07 fa11coa + 0.17 fa12coa + 0.01 fa1coa + 0.2 fa3coa + 0.34 fa4coa + 0.05 fa6coa ⇌ CoA + 0.01 1ag3p_BS  (cytosol)

76. glycerol-3-phosphate O-acyltransferase, EC 2.3.1.15
   Glycerol-3-phosphate + 0.1 Palmitoyl-CoA + 0.03 strcoa + 0.03 Myristoyl-CoA + 0.07 Iso-C17:0 CoA + 0.17 Anteiso-C17:0 CoA + 0.01 Iso-C14:0 CoA + 0.2 Iso-C15:0 CoA + 0.34 Anteiso-C15:0 CoA + 0.05 Iso-C16:0 CoA ⇌ CoA + 0.01 1ag3p_BS  (cytosol)

77. glycerol-3-phosphate acyltransferase (C12:0), EC 2.3.1.15
   Glycerol-3-phosphate + Dodecanoyl-ACP → ACP + 1-dodecanoyl-sn-glycerol 3-phosphate  (cytosol)

78. 1-tetradec-7-enoyl-sn-glycerol 3-phosphate O-acyltransferase (n-C14:1), EC 2.3.1.51
   Tetradecenoyl-ACP + 1-tetradec-7-enoyl-sn-glycerol 3-phosphate ⇌ ACP + 1,2-ditetradec-7-enoyl-sn-glycerol 3-phosphate  (cytosol)

79. 1-octadec-7-enoyl-sn-glycerol 3-phosphate O-acyltransferase (n-C18:1), EC 2.3.1.51
   Octadecenoyl-ACP + 1-octadec-11-enoyl-sn-glycerol 3-phosphate ⇌ ACP + 1,2-dioctadec-11-enoyl-sn-glycerol 3-phosphate  (cytosol)

80. glycerol-3-phosphate acyltransferase (C14:1), EC 2.3.1.15
   Glycerol-3-phosphate + Tetradecenoyl-ACP ⇌ ACP + 1-tetradec-7-enoyl-sn-glycerol 3-phosphate  (cytosol)

81. glycerol-3-phosphate acyltransferase (C18:1), EC 2.3.1.15
   Glycerol-3-phosphate + Octadecenoyl-ACP ⇌ ACP + 1-octadec-11-enoyl-sn-glycerol 3-phosphate  (cytosol)

82. Lysophospholipase L1 (2-acylglycerophosphotidate, n-C18:1) (periplasm), EC 3.1.1.5
   H2O + 1-octadec-11-enoyl-sn-glycerol 3-phosphate → H+ + Glycerol-3-phosphate + octadecenoate  (cytosol)

83. glycerol-3-phosphate acyltransferase (C14:0), EC 2.3.1.15
   Glycerol-3-phosphate + Myristoyl-ACP → ACP + 1-tetradecanoyl-sn-glycerol 3-phosphate  (cytosol)

84. 1-tetradecanoyl-sn-glycerol 3-phosphate O-acyltransferase (n-C14:0), EC 2.3.1.51
   Myristoyl-ACP + 1-tetradecanoyl-sn-glycerol 3-phosphate → ACP + 1,2-ditetradecanoyl-sn-glycerol 3-phosphate  (cytosol)

85. Lysophospholipase L1 (2-acylglycerophosphotidate, n-C14:0) (periplasm), EC 3.1.1.5
   H2O + 1-tetradecanoyl-sn-glycerol 3-phosphate → H+ + Glycerol-3-phosphate + Myristic acid  (cytosol)

86. glycerol-3-phosphate acyltransferase (C16:0), EC 2.3.1.15
   Glycerol-3-phosphate + Palmitoyl-ACP → ACP + 1-hexadecanoyl-sn-glycerol 3-phosphate  (cytosol)

87. 1-hexadecanoyl-sn-glycerol 3-phosphate O-acyltransferase (n-C16:0), EC 2.3.1.51
   Palmitoyl-ACP + 1-hexadecanoyl-sn-glycerol 3-phosphate → ACP + 1,2-dihexadecanoyl-sn-glycerol 3-phosphate  (cytosol)

88. Lysophospholipase L1 (2-acylglycerophosphotidate, n-C16:0) (periplasm), EC 3.1.1.5
   H2O + 1-hexadecanoyl-sn-glycerol 3-phosphate → H+ + Glycerol-3-phosphate + Palmitate  (cytosol)

89. glycerol-3-phosphate acyltransferase (C16:1), EC 2.3.1.15
   Glycerol-3-phosphate + Hexadecenoyl-ACP → ACP + 1-hexadec-9-enoyl-sn-glycerol 3-phosphate  (cytosol)

90. 1-hexadec-7-enoyl-sn-glycerol 3-phosphate O-acyltransferase (n-C16:1), EC 2.3.1.51
   Hexadecenoyl-ACP + 1-hexadec-9-enoyl-sn-glycerol 3-phosphate → ACP + 1,2-dihexadec-9-enoyl-sn-glycerol 3-phosphate  (cytosol)

91. Lysophospholipase L1 (2-acylglycerophosphotidate, n-C16:1) (periplasm), EC 3.1.1.5
   H2O + 1-hexadec-9-enoyl-sn-glycerol 3-phosphate → H+ + Glycerol-3-phosphate + hexadecenoate  (cytosol)

92. glycerol-3-phosphate acyltransferase (C18:0), EC 2.3.1.15
   Glycerol-3-phosphate + Octadecanoyl-ACP → ACP + 1-octadecanoyl-sn-glycerol 3-phosphate  (cytosol)

93. 1-octadecanoyl-sn-glycerol 3-phosphate O-acyltransferase (n-C18:0), EC 2.3.1.51
   Octadecanoyl-ACP + 1-octadecanoyl-sn-glycerol 3-phosphate → ACP + 1,2-dioctadecanoyl-sn-glycerol 3-phosphate  (cytosol)

94. Lysophospholipase L1 (2-acylglycerophosphotidate, n-C18:0) (periplasm), EC 3.1.1.5
   H2O + 1-octadecanoyl-sn-glycerol 3-phosphate → H+ + Glycerol-3-phosphate + ocdca  (cytosol)

95. palmitoyl-glycerol-3-phosphate O-acyltransferase, EC 2.3.1.15
   Glycerol-3-phosphate + Palmitoyl-CoA → CoA + 1-hexadecanoyl-sn-glycerol 3-phosphate  (cytosol)

96. palmitoyl-1-acylglycerol-3-phosphate O-acyltransferase, EC 2.3.1.51
   Palmitoyl-CoA + 1-hexadecanoyl-sn-glycerol 3-phosphate → CoA + 1,2-dihexadecanoyl-sn-glycerol 3-phosphate  (cytosol)

97. myristoyl-glycerol-3-phosphate O-acyltransferase, EC 2.3.1.15
   Glycerol-3-phosphate + Myristoyl-CoA → CoA + 1-tetradecanoyl-sn-glycerol 3-phosphate  (cytosol)

98. myristoyl-1-acylglycerol-3-phosphate O-acyltransferase, EC 2.3.1.51
   Myristoyl-CoA + 1-tetradecanoyl-sn-glycerol 3-phosphate → CoA + 1,2-ditetradecanoyl-sn-glycerol 3-phosphate  (cytosol)

99. isoheptadecanoyl-glycerol-3-phosphate O-acyltransferase, EC 2.3.1.15
   Glycerol-3-phosphate + fa11coa → CoA + 1-isoheptadecanoyl-sn-glycerol 3-phosphate  (cytosol)

100. isoheptadecanoyl-1-acylglycerol-3-phosphate O-acyltransferase, EC 2.3.1.51
   fa11coa + 1-isoheptadecanoyl-sn-glycerol 3-phosphate → CoA + 1,2-diisoheptadecanoyl-sn-glycerol 3-phosphate  (cytosol)

101. anteisoheptadecanoyl-glycerol-3-phosphate O-acyltransferase, EC 2.3.1.15
   Glycerol-3-phosphate + fa12coa → CoA + 1-anteisoheptadecanoyl-sn-glycerol 3-phosphate  (cytosol)

102. anteisoheptadecanoyl-1-acylglycerol-3-phosphate O-acyltransferase, EC 2.3.1.51
   fa12coa + 1-anteisoheptadecanoyl-sn-glycerol 3-phosphate → CoA + 1,2-dianteisoheptadecanoyl-sn-glycerol 3-phosphate  (cytosol)

103. isotetradecanoyl-glycerol-3-phosphate O-acyltransferase, EC 2.3.1.15
   Glycerol-3-phosphate + fa1coa → CoA + 1-isotetradecanoyl-sn-glycerol 3-phosphate  (cytosol)

104. isotetradecanoyl-1-acylglycerol-3-phosphate O-acyltransferase, EC 2.3.1.51
   fa1coa + 1-isotetradecanoyl-sn-glycerol 3-phosphate → CoA + 1,2-diisotetradecanoyl-sn-glycerol 3-phosphate  (cytosol)

105. isopentadecanoyl-glycerol-3-phosphate O-acyltransferase, EC 2.3.1.15
   Glycerol-3-phosphate + fa3coa → CoA + 1-isopentadecanoyl-sn-glycerol 3-phosphate  (cytosol)

106. isopentadecanoyl-1-acylglycerol-3-phosphate O-acyltransferase, EC 2.3.1.51
   fa3coa + 1-isopentadecanoyl-sn-glycerol 3-phosphate → CoA + 1,2-diisopentadecanoyl-sn-glycerol 3-phosphate  (cytosol)

107. anteisopentadecanoyl-glycerol-3-phosphate O-acyltransferase, EC 2.3.1.15
   Glycerol-3-phosphate + fa4coa → CoA + 1-anteisopentadecanoyl-sn-glycerol 3-phosphate  (cytosol)

108. anteisopentadecanoyl-1-acylglycerol-3-phosphate O-acyltransferase, EC 2.3.1.51
   fa4coa + 1-anteisopentadecanoyl-sn-glycerol 3-phosphate → CoA + 1,2-dianteisopentadecanoyl-sn-glycerol 3-phosphate  (cytosol)

109. isohexadecanoyl-glycerol-3-phosphate O-acyltransferase, EC 2.3.1.15
   Glycerol-3-phosphate + fa6coa → CoA + 1-isohexadecanoyl-sn-glycerol 3-phosphate  (cytosol)

110. isohexadecanoyl-1-acylglycerol-3-phosphate O-acyltransferase, EC 2.3.1.51
   fa6coa + 1-isohexadecanoyl-sn-glycerol 3-phosphate → CoA + 1,2-diisohexadecanoyl-sn-glycerol 3-phosphate  (cytosol)

111. fatty-acid-CoA ligase (octadecanoate transport via vectoral Co-A coupling), EC 6.2.1.3
   ATP + CoA + H+ + ocdca → PPi + AMP + strcoa  (cytosol)

112. stearoyl-1-acylglycerol-3-phosphate O-acyltransferase, EC 2.3.1.51
   strcoa + 1-octadecanoyl-sn-glycerol 3-phosphate → CoA + 1,2-dioctadecanoyl-sn-glycerol 3-phosphate  (cytosol)

113. fatty-acid-CoA ligase (hexadecenoate transport via vectoral Co-A coupling), EC 6.2.1.3
   ATP + CoA + H+ + hexadecenoate → PPi + AMP + Hexadecenoyl-CoA  (cytosol)

114. fatty-acid-CoA ligase (octadecenoate transport via vectoral Co-A coupling), EC 6.2.1.3
   ATP + CoA + H+ + octadecenoate → PPi + AMP + Octadecenoyl-CoA  (cytosol)

115. Lysophospholipase L1 (2-acylglycerophosphotidate, n-C14:1) (periplasm), EC 3.1.1.5
   H2O + 1-tetradec-7-enoyl-sn-glycerol 3-phosphate → H+ + Glycerol-3-phosphate + tetradecenoate  (cytosol)

116. fatty-acid-CoA ligase (tetradecenoate transport via vectoral Co-A coupling), EC 6.2.1.3
   ATP + CoA + H+ + tetradecenoate → PPi + AMP + Tetradecenoyl-CoA  (cytosol)

117. 1-tetradecanoyl-sn-glycerol 3-phosphate O-acyltransferase (n-C12:0), EC 2.3.1.51
   Dodecanoyl-ACP + 1-dodecanoyl-sn-glycerol 3-phosphate → ACP + 1,2-didodecanoyl-sn-glycerol 3-phosphate  (cytosol)

118. Lysophospholipase L1 (2-acylglycerophosphotidate, n-C12:0) (periplasm), EC 3.1.1.5
   H2O + 1-dodecanoyl-sn-glycerol 3-phosphate → H+ + Glycerol-3-phosphate + ddca  (cytosol)

119. fatty-acid-CoA ligase (dodecanoate transport via vectoral Co-A coupling), EC 6.2.1.3
   ATP + CoA + H+ + ddca → PPi + AMP + Lauroyl-CoA  (cytosol)

120. 3-Guanidinopropanoate amidinopropionase, EC 3.5.3.17
   H2O + 3-Guanidinopropanoate → Urea + beta-Alanine  (cytosol)

121. Glycerone phosphate phosphohydrolase (alkaline optimum), EC 3.1.3.1
   H2O + Glycerone-phosphate → Phosphate + H+ + Glycerone  (cytosol)

122. sn-Glycero-3-phospho-1-inositol glycerophosphohydrolase, EC 3.1.4.44, 3.1.4.46
   H2O + sn-glycero-3-Phospho-1-inositol → Glycerol-3-phosphate + L-Inositol  (cytosol)

123. S-(5-deoxy-D-ribos-5-yl)-L-homocysteine homocysteine-lyase, EC 4.4.1.21
   H2O + S-Ribosylhomocysteine → D-Ribose + Homocysteine  (cytosol)

124. N-D-ribosylpurine ribohydrolase, EC 3.2.2.1
   H2O + Nebularine ⇌ D-Ribose + Purine  (cytosol)

125. Purine nucleoside:orthophosphate ribosyltransferase, EC 2.4.2.1
   Phosphate + H+ + Nebularine ⇌ Purine + Ribose 1-phosphate  (cytosol)

126. Pyrimidine-nucleoside:orthophosphate alpha-D-ribosyltransferase, EC 2.4.2.2
   Phosphate + N-D-Ribosylpyrimidine ⇌ Pyrimidine + Ribose 1-phosphate  (cytosol)

127. Lactose 6-phosphate galactohydrolase, EC 3.2.1.23
   H2O + Lactose-6-phosphate → Phosphate + H+ + LACT  (cytosol)

128. Lactose galactohydrolase, EC 3.2.1.108, 3.2.1.23
   H2O + LACT → D-Glucose + Galactose  (cytosol)

129. beta-glucosidase (methyl-alpha-D-glucoside), EC 3.2.1.21
   H2O + alpha-Methyl-D-glucoside ⇌ D-Glucose + Methanol  (cytosol)

130. beta-glucosidase, EC 3.2.1.21
   H2O + beta-Methylglucoside ⇌ D-Glucose + Methanol  (cytosol)

131. Protein-L-glutamate-O4-methyl-ester acylhydrolase, EC 3.1.1.61
   H2O + Protein glutamate methyl ester ⇌ H+ + Methanol + Protein glutamate  (cytosol)

132. S-Adenosyl-L-methionine:protein-L-glutamate O-methyltransferase, EC 2.1.1.80
   S-Adenosyl-L-methionine + Protein glutamate → S-Adenosyl-homocysteine + Protein glutamate methyl ester  (cytosol)

133. uroporphyrinogen methyltransferase, EC 2.1.1.107
   2 S-Adenosyl-L-methionine + UroporphyrinogenIII ⇌ 2 S-Adenosyl-homocysteine + 4 H+ + Sirohydrochlorin  (cytosol)

134. S-adenosyl-L-methionine:dTDP-3-amino-3,4,6-trideoxy-D-glucoseN-methyltransferase (dTDP-D-desosamine-forming), EC 2.1.1.-
   2 S-Adenosyl-L-methionine + dTDP-3-amino-3,4,6-trideoxy-D-glucose ⇌ 2 S-Adenosyl-homocysteine + dTDP-alpha-D-desosamine  (cytosol)

135. sirohydrochlorin ferrochelatase
   Fe2+ + Sirohydrochlorin ⇌ 2 H+ + Siroheme  (cytosol)

136. N-Acyl-O-acetylneuraminate O-acetylesterase, EC 3.1.1.53
   H2O + N-Acetyl-O-acetylneuraminate → Acetate + H+ + Neu5Ac  (cytosol)

137. ATP:kanamycin 3'-O-phosphotransferase, EC 2.7.1.95
   ATP + Kanamycin A → ADP + Kanamycin 3'-phosphate  (cytosol)

138. 3-Hydroxy-2-methylpropanoate:NAD+ oxidoreductase, EC 1.1.1.31, 1.1.1.35
   NADH + H+ + 3-Oxo-2-methylpropanoate → NAD + 3-Hydroxyisobutyrate  (cytosol)

139. UDPglucose:sterol 3-O-beta-D-glucosyltransferase, EC 2.4.1.173
   UDP-glucose + Sterol ⇌ UDP + Sterol 3-beta-D-glucoside  (cytosol)

140. Pyrimidine-5'-nucleotide phosphoribo(deoxyribo)hydrolase, EC 3.2.2.10
   H2O + Pyrimidine 5'-nucleotide → 3 H+ + ribose-5-phosphate + Pyrimidine  (cytosol)

141. N-D-Ribosylpyrimidine ribohydrolase, EC 3.2.2.8
   H2O + N-D-Ribosylpyrimidine → H+ + D-Ribose + Pyrimidine  (cytosol)

142. 2-Acyl-sn-glycero-3-phosphocholine acylhydrolase, EC 3.1.1.5
   H2O + 3-Lysolecithin → Carboxylic acid + H+ + Glycerophosphocholine  (cytosol)

143. (R)-10-Hydroxystearate 10-hydro-lyase, EC 4.2.1.53
   H2O + Oleate → (R)-10-Hydroxystearate  (cytosol)

144. D-O-Phosphoserine phosphohydrolase, EC 3.1.3.3
   H2O + D-O-Phosphoserine → Phosphate + H+ + D-Serine  (cytosol)

145. dTDPglucose 4-epimerase, EC 5.1.3.2
   dTDPglucose ⇌ dTDP-galactose  (cytosol)

146. 3'-Ribonucleotide phosphohydrolase, EC 3.1.3.6
   H2O + 3'-Ribonucleotide → Phosphate + H+ + Ribonucleoside  (cytosol)

147. Nucleoside-2',3'-cyclic-phosphate 3'-nucleotidohydrolase, EC 3.1.4.16
   H2O + 2',3'-Cyclic nucleotide → Nucleoside 3'-phosphate  (cytosol)

148. Galactosylglycerol galactohydrolase, EC 3.2.1.23
   H2O + Galactosylglycerol → Glycerol + Galactose  (cytosol)

149. (S,S)-Butane-2,3-diol:NAD+ oxidoreductase, EC 1.1.1.76
   NAD + (S,S)-2,3-Butanediol ⇌ NADH + H+ + (S)-Acetoin  (cytosol)

150. Digalactosylceramide galactohydrolase, EC 3.2.1.22
   H2O + Digalactosylceramide → Galactose + Cerebroside  (cytosol)

151. N-Acetylmuramoyl-Ala amidohydrolase, EC 3.5.1.28
   H2O + N-Acetylmuramoyl-Ala ⇌ L-Alanine + N-Acetyl-D-muramoate  (cytosol)

152. N-Acetylmuramoyl-Ala amidohydrolase, EC 3.5.1.28
   H2O + N-Acetylmuramoyl-Ala ⇌ L-Alanine + N-Acetylmuramate  (cytosol)

153. O-Succinylbenzoyl-CoA 1,4-dihydroxy-2-naphthoate-lyase, EC 4.1.3.36
   Succinylbenzoyl-CoA → CoA + 1-4-Dihydroxy-2-naphthoate  (cytosol)

154. Trihexosylceramide N-acetylhexosaminohydrolase, EC 3.2.1.52
   H2O + Globoside → N-Acetyl-D-chondrosamine + Trihexosylceramide  (cytosol)

155. 3-Phospho-D-erythronate hydro-lyase, EC 4.2.1.11
   3-Phospho-D-erythronate ⇌ H2O + Phosphoenol-4-deoxy-3-tetrulosonate  (cytosol)

156. Androstan-3alpha,17beta-diol:NAD+ oxidoreductase, EC 1.1.1.53
   NADH + H+ + Androstanolone → NAD + Androstan-3alpha,17beta-diol  (cytosol)

157. 1-(1-Alkenyl)-sn-glycero-3-phosphocholine acylhydrolase, EC 3.1.1.5
   H2O + 1-Alkenylglycerophosphocholine → H+ + Glycerophosphocholine + Alkenate  (cytosol)

158. ATP:L-methione S-adenosyltransferase, EC 2.5.1.6
   H2O + ATP + Selenomethionine ⇌ Phosphate + PPi + Se-Adenosylselenomethionine  (cytosol)

159. dTDP-6-deoxy-L-mannose:NADP+ 4-oxidoreductase, EC 1.1.1.133
   NADPH + H+ + GDP-4-oxo-L-rhamnose → NADP + GDP-L-rhamnose  (cytosol)

160. Selenocystathionine Lysteine-lyase (deaminating), EC 4.4.1.1
   H2O + Selenocystathionine ⇌ NH3 + 2-Oxobutyrate + Selenocysteine  (cytosol)

161. L-Serine hydro-lyase (adding homocysteine), EC 4.2.1.22
   H2O + Selenocystathionine → L-Serine + Selenohomocysteine  (cytosol)

162. Bilirubin beta-diglucuronide glucuronosohydrolase, EC 3.2.1.31
   2 H2O + 4 H+ + Bilirubin-bisglucuronoside → 2 Glucuronate + D-Urobilinogen  (cytosol)

163. Bilirubin beta-diglucuronide glucuronosohydrolase, EC 1.-.-.-, 3.2.1.31
   2 H2O + 6 H+ + Bilirubin-bisglucuronoside + Donor ⇌ 2 Glucuronate + D-Urobilinogen + Oxidized donor  (cytosol)

164. Gal-beta1->3GalNAc-beta1->4Gal-beta1->4Glc-beta1->1'Cer, EC 3.2.1.23
   H2O + GA1 → Galactose + GA2  (cytosol)

165. beta-D-Galactosyl-1,4-beta-D-glucosylceramide, EC 3.2.1.52
   H2O + GA2 → N-Acetyl-D-chondrosamine + LacCer  (cytosol)

166. Acylneuraminyl hydrolase, EC 3.2.1.18
   H2O + GQ1 → Neu5Ac + GT1b  (cytosol)

167. rxn03467, EC 3.2.1.18
   H2O + GT1b → Neu5Ac + GD1b  (cytosol)

168. trans-hexaprenyltranstransferase, EC 2.5.1.30
   Isopentenyldiphosphate + all-trans-Hexaprenyl diphosphate → PPi + all-trans-Heptaprenyl diphosphate  (cytosol)

169. rxn12008, EC 2.5.1.-
   Isopentenyldiphosphate + all-trans-Heptaprenyl diphosphate → PPi + Farnesylfarnesylgeraniol  (cytosol)

170. (E)-octaprenyl-diphosphate:isopentenyl-diphosphate, EC 2.5.1.11
   Isopentenyldiphosphate + Farnesylfarnesylgeraniol → PPi + Solanesyl diphosphate  (cytosol)

171. (E)-nonaprenyl-diphosphate:isopentenyl-diphosphatenonaprenyltranstransferase, EC 2.5.1.-
   Isopentenyldiphosphate + Solanesyl diphosphate → PPi + all trans Decaprenyl diphosphate  (cytosol)

172. di-trans,poly-cis-decaprenyl-diphosphate:isopentenyl-diphosphate, EC 2.5.1.31
   Isopentenyldiphosphate + all trans Decaprenyl diphosphate → PPi + Bactoprenyl diphosphate  (cytosol)

173. murein polymerizing transglycosylase 2 (three linked units)
   Undecaprenyl-diphospho-N-acetylmuramoyl--N-acetylglucosamine-L-ala-D-glu-meso-2-6-diaminopimeloyl-D-ala-D-ala + two linked disacharide pentapeptide murein units (uncrosslinked, middle of chain) ⇌ Bactoprenyl diphosphate + three linked disacharide pentapeptide murein units (uncrosslinked, middle of chain)  (cytosol)

174. murein crosslinking transpeptidase 1A:(A2pm->D-ala) (periplasm)
   three linked disacharide pentapeptide murein units (uncrosslinked, middle of chain) ⇌ 2 D-Alanine + three disacharide linked murein units (pentapeptide crosslinked tetrapeptide (A2pm->D-ala) tetrapeptide corsslinked tetrapeptide (A2pm->D-ala)) (middle of chain)  (cytosol)

175. murein D,D-carboxypeptidase (murein5px4p) (periplasm), EC 3.4.16.4
   H2O + two disacharide linked murein units, pentapeptide crosslinked tetrapeptide (A2pm->D-ala) (middle of chain) ⇌ D-Alanine + two disacharide linked murein units, tetrapeptide corsslinked tetrapeptide (A2pm->D-ala) (middle of chain)  (cytosol)

176. murein D,D-carboxypeptidase (murein5px4px4p) (periplasm), EC 3.4.16.4
   H2O + three disacharide linked murein units (pentapeptide crosslinked tetrapeptide (A2pm->D-ala) tetrapeptide corsslinked tetrapeptide (A2pm->D-ala)) (middle of chain) ⇌ D-Alanine + three disacharide linked murein units (tetrapeptide crosslinked tetrapeptide (A2pm->D-ala) & tetrapeptide corsslinked tetrapeptide (A2pm->D-ala)) (middle of chain)  (cytosol)

177. murein D,D-carboxypeptidase (murein5p5p) (periplasm), EC 3.4.16.4
   H2O + two linked disacharide pentapeptide murein units (uncrosslinked, middle of chain) ⇌ D-Alanine + two linked disacharide pentapeptide and tetrapeptide murein units (uncrosslinked, middle of chain)  (cytosol)

178. murein D,D-carboxypeptidase (murein5p4p) (periplasm), EC 3.4.16.4
   H2O + two linked disacharide pentapeptide and tetrapeptide murein units (uncrosslinked, middle of chain) ⇌ D-Alanine + two linked disacharide tetrapeptide murein units (uncrosslinked, middle of chain)  (cytosol)

179. murein D,D-carboxypeptidase (murein5p3p) (periplasm), EC 3.4.16.4
   H2O + two linked disacharide pentapeptide and tripeptide murein units (uncrosslinked, middle of chain) ⇌ D-Alanine + two linked disacharide tetrapeptide and tripeptide murein units (uncrosslinked, middle of chain)  (cytosol)

180. murein L,D-carboxypeptidase (murein4p4p) (periplasm), EC 3.4.17.13
   H2O + two linked disacharide tetrapeptide murein units (uncrosslinked, middle of chain) ⇌ D-Alanine + two linked disacharide tetrapeptide and tripeptide murein units (uncrosslinked, middle of chain)  (cytosol)